v1 (niazchebuet/mazie_CH): Reactions with no subsystem (part 76 of 94)
Organism: Zea mays
2256 reactions and 3193 genes.

- ATP + Ubiquitin + Protein-L-Lysine ⇌ Diphosphate + AMP + Protein-N-Ubiquityl-Lysine in the  Mesophyll cytosol. MR00907[d], encoded by LOC100170245 or LOC100285280 or LOC100170245 or LOC100286356 or LOC100170245 or GRMZM2G150489 or LOC100170245 or LOC100286373 or LOC100170245 or LOC103633493 or LOC100170245 or LOC109940548 or LOC100170245 or GRMZM2G025214 or LOC100170245 or LOC103653883 or LOC100170245 or LOC103648456 or LOC100170245 or AY542798.1_FGP003 or LOC100170245 or LOC100278355 or LOC100170245 or LOC100194370 or LOC100170245 or LOC103642284 or LOC100170245 or LOC103640871 or LOC100170245 or LOC100384278 or LOC100170245 or LOC100194220 or LOC100170245 or LOC103641314 or LOC100170245 or LOC103641555 or LOC100170245 or LOC100284248 or LOC100170245 or LOC103641784 or LOC100170245 or LOC100280112 or LOC100170245 or LOC103637786 or LOC100170245 or LOC103637803 or LOC100170245 or LOC103639761 or LOC100170245 or LOC103639799 or LOC100170245 or LOC100279362 or LOC100170245 or LOC100281455 or LOC100170245 or LOC103638392 or LOC100170245 or LOC103638622 or LOC100170245 or LOC103639061 or LOC100170245 or GRMZM2G402015 or LOC100170245 or LOC100383857 or LOC100170245 or LOC100191719 or LOC100170245 or LOC103635779 or LOC100170245 or AC197705.4_FGP006 or LOC100170245 or LOC100191406 or LOC100170245 or LOC100501293 or LOC100170245 or LOC100383455 or LOC100170245 or LOC103636544 or LOC100170245 or LOC100285907 or LOC100170245 or AC191534.3_FGP003 or LOC100170245 or LOC103633920 or LOC100170245 or LOC103633920 or LOC100170245 or LOC100281562 or LOC100170245 or LOC100281075 or LOC100170245 or LOC103632728 or LOC100170245 or LOC100279774 or LOC100170245 or AC233865.1_FGP004 or LOC100170245 or LOC100501378 or LOC100170245 or LOC100273449 or LOC100170245 or LOC103630940 or LOC100170245 or LOC103630958 or LOC100170245 or LOC100501573 or LOC100170245 or LOC100384551 or LOC100170245 or LOC100274433 or LOC100170245 or LOC100502346 or LOC100170245 or LOC100502346 or LOC100170245 or LOC103631423 or LOC100170245 or GRMZM2G073310 or LOC100170245 or LOC100281133 or LOC100170245 or LOC103630485 or LOC100170245 or LOC100381589 or LOC100170245 or LOC103625986 or LOC100170245 or LOC100191855 or LOC100170245 or LOC103626471 or LOC100170245 or GRMZM2G132671 or LOC100170245 or LOC100381946 or LOC100170245 or LOC100284415 or LOC100170245 or LOC103627167 or LOC100170245 or LOC103627250 or LOC100170245 or LOC100280896 or LOC100170245 or LOC100281673 or LOC100170245 or LOC103627470 or LOC100170245 or LOC100383936 or LOC100170245 or LOC100281409 or LOC100170245 or LOC100281470 or LOC100170245 or LOC100286122 or LOC100170245 or LOC100272782 or LOC100170245 or LOC103653150 or LOC100170245 or LOC100194163 or LOC100170245 or LOC103653432 or LOC100170245 or LOC103653608 or LOC100170245 or LOC103655466 or LOC100170245 or LOC100383603 or LOC100170245 or LOC103654019 or LOC100170245 or LOC100193248 or LOC100170245 or LOC100502487 or LOC100170245 or LOC100382053 or LOC100170245 or LOC100279342 or LOC100170245 or LOC103654776 or LOC100170245 or LOC100193510 or LOC100170245 or LOC103651710 or LOC100170245 or LOC100192707 or LOC100170245 or LOC100192707 or LOC100170245 or GRMZM2G400439 or LOC100170245 or LOC100274494 or LOC100170245 or LOC100274494 or LOC100170245 or uce1 or LOC100170245 or LOC103650422 or LOC100170245 or LOC103650429 or LOC100170245 or LOC100191442 or LOC100170245 or LOC103650877 or LOC100170245 or LOC103650913 or LOC100170245 or LOC103650967 or LOC100170245 or LOC103651059 or LOC100170245 or LOC100194240 or LOC100170245 or LOC100273438 or LOC100170245 or LOC103646011 or LOC100170245 or LOC103646023 or LOC100170245 or LOC100279391 or LOC100170245 or GRMZM2G018059 or LOC100170245 or LOC107305677 or LOC100170245 or LOC100274458 or LOC100170245 or LOC100304346 or LOC100170245 or LOC100281122 or LOC100170245 or LOC100501539 or LOC100170245 or LOC103632256 or LOC100170245 or LOC100281502 or LOC100170245 or LOC100286029 or LOC100170245 or LOC100502260 or LOC100170245 or LOC103636597 or LOC100170245 or LOC103637622 or LOC100170245 or LOC103637627 or LOC100170245 or LOC103644871 or LOC100170245 or LOC100304296 or LOC100170245 or LOC103641388 or LOC100170245 or LOC100382963 or LOC100170245 or LOC100284255 or LOC100170245 or LOC103643542 or LOC100170245 or LOC100276216 or LOC100285280 or LOC100286356 or LOC100285280 or GRMZM2G150489 or LOC100285280 or LOC100286373 or LOC100285280 or LOC103633493 or LOC100285280 or LOC109940548 or LOC100285280 or GRMZM2G025214 or LOC100285280 or LOC103653883 or LOC100285280 or LOC103648456 or LOC100285280 or AY542798.1_FGP003 or LOC100285280 or LOC100278355 or LOC100285280 or LOC100194370 or LOC100285280 or LOC103642284 or LOC100285280 or LOC103640871 or LOC100285280 or LOC100384278 or LOC100285280 or LOC100194220 or LOC100285280 or LOC103641314 or LOC100285280 or LOC103641555 or LOC100285280 or LOC100284248 or LOC100285280 or LOC103641784 or LOC100285280 or LOC100280112 or LOC100285280 or LOC103637786 or LOC100285280 or LOC103637803 or LOC100285280 or LOC103639761 or LOC100285280 or LOC103639799 or LOC100285280 or LOC100279362 or LOC100285280 or LOC100281455 or LOC100285280 or LOC103638392 or LOC100285280 or LOC103638622 or LOC100285280 or LOC103639061 or LOC100285280 or GRMZM2G402015 or LOC100285280 or LOC100383857 or LOC100285280 or LOC100191719 or LOC100285280 or LOC103635779 or LOC100285280 or AC197705.4_FGP006 or LOC100285280 or LOC100191406 or LOC100285280 or LOC100501293 or LOC100285280 or LOC100383455 or LOC100285280 or LOC103636544 or LOC100285280 or LOC100285907 or LOC100285280 or AC191534.3_FGP003 or LOC100285280 or LOC103633920 or LOC100285280 or LOC103633920 or LOC100285280 or LOC100281562 or LOC100285280 or LOC100281075 or LOC100285280 or LOC103632728 or LOC100285280 or LOC100279774 or LOC100285280 or AC233865.1_FGP004 or LOC100285280 or LOC100501378 or LOC100285280 or LOC100273449 or LOC100285280 or LOC103630940 or LOC100285280 or LOC103630958 or LOC100285280 or LOC100501573 or LOC100285280 or LOC100384551 or LOC100285280 or LOC100274433 or LOC100285280 or LOC100502346 or LOC100285280 or LOC100502346 or LOC100285280 or LOC103631423 or LOC100285280 or GRMZM2G073310 or LOC100285280 or LOC100281133 or LOC100285280 or LOC103630485 or LOC100285280 or LOC100381589 or LOC100285280 or LOC103625986 or LOC100285280 or LOC100191855 or LOC100285280 or LOC103626471 or LOC100285280 or GRMZM2G132671 or LOC100285280 or LOC100381946 or LOC100285280 or LOC100284415 or LOC100285280 or LOC103627167 or LOC100285280 or LOC103627250 or LOC100285280 or LOC100280896 or LOC100285280 or LOC100281673 or LOC100285280 or LOC103627470 or LOC100285280 or LOC100383936 or LOC100285280 or LOC100281409 or LOC100285280 or LOC100281470 or LOC100285280 or LOC100286122 or LOC100285280 or LOC100272782 or LOC100285280 or LOC103653150 or LOC100285280 or LOC100194163 or LOC100285280 or LOC103653432 or LOC100285280 or LOC103653608 or LOC100285280 or LOC103655466 or LOC100285280 or LOC100383603 or LOC100285280 or LOC103654019 or LOC100285280 or LOC100193248 or LOC100285280 or LOC100502487 or LOC100285280 or LOC100382053 or LOC100285280 or LOC100279342 or LOC100285280 or LOC103654776 or LOC100285280 or LOC100193510 or LOC100285280 or LOC103651710 or LOC100285280 or LOC100192707 or LOC100285280 or LOC100192707 or LOC100285280 or GRMZM2G400439 or LOC100285280 or LOC100274494 or LOC100285280 or LOC100274494 or LOC100285280 or uce1 or LOC100285280 or LOC103650422 or LOC100285280 or LOC103650429 or LOC100285280 or LOC100191442 or LOC100285280 or LOC103650877 or LOC100285280 or LOC103650913 or LOC100285280 or LOC103650967 or LOC100285280 or LOC103651059 or LOC100285280 or LOC100194240 or LOC100285280 or LOC100273438 or LOC100285280 or LOC103646011 or LOC100285280 or LOC103646023 or LOC100285280 or LOC100279391 or LOC100285280 or GRMZM2G018059 or LOC100285280 or LOC107305677 or LOC100285280 or LOC100274458 or LOC100285280 or LOC100304346 or LOC100285280 or LOC100281122 or LOC100285280 or LOC100501539 or LOC100285280 or LOC103632256 or LOC100285280 or LOC100281502 or LOC100285280 or LOC100286029 or LOC100285280 or LOC100502260 or LOC100285280 or LOC103636597 or LOC100285280 or LOC103637622 or LOC100285280 or LOC103637627 or LOC100285280 or LOC103644871 or LOC100285280 or LOC100304296 or LOC100285280 or LOC103641388 or LOC100285280 or LOC100382963 or LOC100285280 or LOC100284255 or LOC100285280 or LOC103643542 or LOC100285280 or LOC100276216 or LOC100286356 or GRMZM2G150489 or LOC100286356 or LOC100286373 or LOC100286356 or LOC103633493 or LOC100286356 or LOC109940548 or LOC100286356 or GRMZM2G025214 or LOC100286356 or LOC103653883 or LOC100286356 or LOC103648456 or LOC100286356 or AY542798.1_FGP003 or LOC100286356 or LOC100278355 or LOC100286356 or LOC100194370 or LOC100286356 or LOC103642284 or LOC100286356 or LOC103640871 or LOC100286356 or LOC100384278 or LOC100286356 or LOC100194220 or LOC100286356 or LOC103641314 or LOC100286356 or LOC103641555 or LOC100286356 or LOC100284248 or LOC100286356 or LOC103641784 or LOC100286356 or LOC100280112 or LOC100286356 or LOC103637786 or LOC100286356 or LOC103637803 or LOC100286356 or LOC103639761 or LOC100286356 or LOC103639799 or LOC100286356 or LOC100279362 or LOC100286356 or LOC100281455 or LOC100286356 or LOC103638392 or LOC100286356 or LOC103638622 or LOC100286356 or LOC103639061 or LOC100286356 or GRMZM2G402015 or LOC100286356 or LOC100383857 or LOC100286356 or LOC100191719 or LOC100286356 or LOC103635779 or LOC100286356 or AC197705.4_FGP006 or LOC100286356 or LOC100191406 or LOC100286356 or LOC100501293 or LOC100286356 or LOC100383455 or LOC100286356 or LOC103636544 or LOC100286356 or LOC100285907 or LOC100286356 or AC191534.3_FGP003 or LOC100286356 or LOC103633920 or LOC100286356 or LOC103633920 or LOC100286356 or LOC100281562 or LOC100286356 or LOC100281075 or LOC100286356 or LOC103632728 or LOC100286356 or LOC100279774 or LOC100286356 or AC233865.1_FGP004 or LOC100286356 or LOC100501378 or LOC100286356 or LOC100273449 or LOC100286356 or LOC103630940 or LOC100286356 or LOC103630958 or LOC100286356 or LOC100501573 or LOC100286356 or LOC100384551 or LOC100286356 or LOC100274433 or LOC100286356 or LOC100502346 or LOC100286356 or LOC100502346 or LOC100286356 or LOC103631423 or LOC100286356 or GRMZM2G073310 or LOC100286356 or LOC100281133 or LOC100286356 or LOC103630485 or LOC100286356 or LOC100381589 or LOC100286356 or LOC103625986 or LOC100286356 or LOC100191855 or LOC100286356 or LOC103626471 or LOC100286356 or GRMZM2G132671 or LOC100286356 or LOC100381946 or LOC100286356 or LOC100284415 or LOC100286356 or LOC103627167 or LOC100286356 or LOC103627250 or LOC100286356 or LOC100280896 or LOC100286356 or LOC100281673 or LOC100286356 or LOC103627470 or LOC100286356 or LOC100383936 or LOC100286356 or LOC100281409 or LOC100286356 or LOC100281470 or LOC100286356 or LOC100286122 or LOC100286356 or LOC100272782 or LOC100286356 or LOC103653150 or LOC100286356 or LOC100194163 or LOC100286356 or LOC103653432 or LOC100286356 or LOC103653608 or LOC100286356 or LOC103655466 or LOC100286356 or LOC100383603 or LOC100286356 or LOC103654019 or LOC100286356 or LOC100193248 or LOC100286356 or LOC100502487 or LOC100286356 or LOC100382053 or LOC100286356 or LOC100279342 or LOC100286356 or LOC103654776 or LOC100286356 or LOC100193510 or LOC100286356 or LOC103651710 or LOC100286356 or LOC100192707 or LOC100286356 or LOC100192707 or LOC100286356 or GRMZM2G400439 or LOC100286356 or LOC100274494 or LOC100286356 or LOC100274494 or LOC100286356 or uce1 or LOC100286356 or LOC103650422 or LOC100286356 or LOC103650429 or LOC100286356 or LOC100191442 or LOC100286356 or LOC103650877 or LOC100286356 or LOC103650913 or LOC100286356 or LOC103650967 or LOC100286356 or LOC103651059 or LOC100286356 or LOC100194240 or LOC100286356 or LOC100273438 or LOC100286356 or LOC103646011 or LOC100286356 or LOC103646023 or LOC100286356 or LOC100279391 or LOC100286356 or GRMZM2G018059 or LOC100286356 or LOC107305677 or LOC100286356 or LOC100274458 or LOC100286356 or LOC100304346 or LOC100286356 or LOC100281122 or LOC100286356 or LOC100501539 or LOC100286356 or LOC103632256 or LOC100286356 or LOC100281502 or LOC100286356 or LOC100286029 or LOC100286356 or LOC100502260 or LOC100286356 or LOC103636597 or LOC100286356 or LOC103637622 or LOC100286356 or LOC103637627 or LOC100286356 or LOC103644871 or LOC100286356 or LOC100304296 or LOC100286356 or LOC103641388 or LOC100286356 or LOC100382963 or LOC100286356 or LOC100284255 or LOC100286356 or LOC103643542 or LOC100286356 or LOC100276216 or GRMZM2G150489 or LOC100286373 or GRMZM2G150489 or LOC103633493 or GRMZM2G150489 or LOC109940548 or GRMZM2G150489 or GRMZM2G025214 or GRMZM2G150489 or LOC103653883 or GRMZM2G150489 or LOC103648456 or GRMZM2G150489 or AY542798.1_FGP003 or GRMZM2G150489 or LOC100278355 or GRMZM2G150489 or LOC100194370 or GRMZM2G150489 or LOC103642284 or GRMZM2G150489 or LOC103640871 or GRMZM2G150489 or LOC100384278 or GRMZM2G150489 or LOC100194220 or GRMZM2G150489 or LOC103641314 or GRMZM2G150489 or LOC103641555 or GRMZM2G150489 or LOC100284248 or GRMZM2G150489 or LOC103641784 or GRMZM2G150489 or LOC100280112 or GRMZM2G150489 or LOC103637786 or GRMZM2G150489 or LOC103637803 or GRMZM2G150489 or LOC103639761 or GRMZM2G150489 or LOC103639799 or GRMZM2G150489 or LOC100279362 or GRMZM2G150489 or LOC100281455 or GRMZM2G150489 or LOC103638392 or GRMZM2G150489 or LOC103638622 or GRMZM2G150489 or LOC103639061 or GRMZM2G150489 or GRMZM2G402015 or GRMZM2G150489 or LOC100383857 or GRMZM2G150489 or LOC100191719 or GRMZM2G150489 or LOC103635779 or GRMZM2G150489 or AC197705.4_FGP006 or GRMZM2G150489 or LOC100191406 or GRMZM2G150489 or LOC100501293 or GRMZM2G150489 or LOC100383455 or GRMZM2G150489 or LOC103636544 or GRMZM2G150489 or LOC100285907 or GRMZM2G150489 or AC191534.3_FGP003 or GRMZM2G150489 or LOC103633920 or GRMZM2G150489 or LOC103633920 or GRMZM2G150489 or LOC100281562 or GRMZM2G150489 or LOC100281075 or GRMZM2G150489 or LOC103632728 or GRMZM2G150489 or LOC100279774 or GRMZM2G150489 or AC233865.1_FGP004 or GRMZM2G150489 or LOC100501378 or GRMZM2G150489 or LOC100273449 or GRMZM2G150489 or LOC103630940 or GRMZM2G150489 or LOC103630958 or GRMZM2G150489 or LOC100501573 or GRMZM2G150489 or LOC100384551 or GRMZM2G150489 or LOC100274433 or GRMZM2G150489 or LOC100502346 or GRMZM2G150489 or LOC100502346 or GRMZM2G150489 or LOC103631423 or GRMZM2G150489 or GRMZM2G073310 or GRMZM2G150489 or LOC100281133 or GRMZM2G150489 or LOC103630485 or GRMZM2G150489 or LOC100381589 or GRMZM2G150489 or LOC103625986 or GRMZM2G150489 or LOC100191855 or GRMZM2G150489 or LOC103626471 or GRMZM2G150489 or GRMZM2G132671 or GRMZM2G150489 or LOC100381946 or GRMZM2G150489 or LOC100284415 or GRMZM2G150489 or LOC103627167 or GRMZM2G150489 or LOC103627250 or GRMZM2G150489 or LOC100280896 or GRMZM2G150489 or LOC100281673 or GRMZM2G150489 or LOC103627470 or GRMZM2G150489 or LOC100383936 or GRMZM2G150489 or LOC100281409 or GRMZM2G150489 or LOC100281470 or GRMZM2G150489 or LOC100286122 or GRMZM2G150489 or LOC100272782 or GRMZM2G150489 or LOC103653150 or GRMZM2G150489 or LOC100194163 or GRMZM2G150489 or LOC103653432 or GRMZM2G150489 or LOC103653608 or GRMZM2G150489 or LOC103655466 or GRMZM2G150489 or LOC100383603 or GRMZM2G150489 or LOC103654019 or GRMZM2G150489 or LOC100193248 or GRMZM2G150489 or LOC100502487 or GRMZM2G150489 or LOC100382053 or GRMZM2G150489 or LOC100279342 or GRMZM2G150489 or LOC103654776 or GRMZM2G150489 or LOC100193510 or GRMZM2G150489 or LOC103651710 or GRMZM2G150489 or LOC100192707 or GRMZM2G150489 or LOC100192707 or GRMZM2G150489 or GRMZM2G400439 or GRMZM2G150489 or LOC100274494 or GRMZM2G150489 or LOC100274494 or GRMZM2G150489 or uce1 or GRMZM2G150489 or LOC103650422 or GRMZM2G150489 or LOC103650429 or GRMZM2G150489 or LOC100191442 or GRMZM2G150489 or LOC103650877 or GRMZM2G150489 or LOC103650913 or GRMZM2G150489 or LOC103650967 or GRMZM2G150489 or LOC103651059 or GRMZM2G150489 or LOC100194240 or GRMZM2G150489 or LOC100273438 or GRMZM2G150489 or LOC103646011 or GRMZM2G150489 or LOC103646023 or GRMZM2G150489 or LOC100279391 or GRMZM2G150489 or GRMZM2G018059 or GRMZM2G150489 or LOC107305677 or GRMZM2G150489 or LOC100274458 or GRMZM2G150489 or LOC100304346 or GRMZM2G150489 or LOC100281122 or GRMZM2G150489 or LOC100501539 or GRMZM2G150489 or LOC103632256 or GRMZM2G150489 or LOC100281502 or GRMZM2G150489 or LOC100286029 or GRMZM2G150489 or LOC100502260 or GRMZM2G150489 or LOC103636597 or GRMZM2G150489 or LOC103637622 or GRMZM2G150489 or LOC103637627 or GRMZM2G150489 or LOC103644871 or GRMZM2G150489 or LOC100304296 or GRMZM2G150489 or LOC103641388 or GRMZM2G150489 or LOC100382963 or GRMZM2G150489 or LOC100284255 or GRMZM2G150489 or LOC103643542 or GRMZM2G150489 or LOC100276216 or LOC100286373 or LOC103633493 or LOC100286373 or LOC109940548 or LOC100286373 or GRMZM2G025214 or LOC100286373 or LOC103653883 or LOC100286373 or LOC103648456 or LOC100286373 or AY542798.1_FGP003 or LOC100286373 or LOC100278355 or LOC100286373 or LOC100194370 or LOC100286373 or LOC103642284 or LOC100286373 or LOC103640871 or LOC100286373 or LOC100384278 or LOC100286373 or LOC100194220 or LOC100286373 or LOC103641314 or LOC100286373 or LOC103641555 or LOC100286373 or LOC100284248 or LOC100286373 or LOC103641784 or LOC100286373 or LOC100280112 or LOC100286373 or LOC103637786 or LOC100286373 or LOC103637803 or LOC100286373 or LOC103639761 or LOC100286373 or LOC103639799 or LOC100286373 or LOC100279362 or LOC100286373 or LOC100281455 or LOC100286373 or LOC103638392 or LOC100286373 or LOC103638622 or LOC100286373 or LOC103639061 or LOC100286373 or GRMZM2G402015 or LOC100286373 or LOC100383857 or LOC100286373 or LOC100191719 or LOC100286373 or LOC103635779 or LOC100286373 or AC197705.4_FGP006 or LOC100286373 or LOC100191406 or LOC100286373 or LOC100501293 or LOC100286373 or LOC100383455 or LOC100286373 or LOC103636544 or LOC100286373 or LOC100285907 or LOC100286373 or AC191534.3_FGP003 or LOC100286373 or LOC103633920 or LOC100286373 or LOC103633920 or LOC100286373 or LOC100281562 or LOC100286373 or LOC100281075 or LOC100286373 or LOC103632728 or LOC100286373 or LOC100279774 or LOC100286373 or AC233865.1_FGP004 or LOC100286373 or LOC100501378 or LOC100286373 or LOC100273449 or LOC100286373 or LOC103630940 or LOC100286373 or LOC103630958 or LOC100286373 or LOC100501573 or LOC100286373 or LOC100384551 or LOC100286373 or LOC100274433 or LOC100286373 or LOC100502346 or LOC100286373 or LOC100502346 or LOC100286373 or LOC103631423 or LOC100286373 or GRMZM2G073310 or LOC100286373 or LOC100281133 or LOC100286373 or LOC103630485 or LOC100286373 or LOC100381589 or LOC100286373 or LOC103625986 or LOC100286373 or LOC100191855 or LOC100286373 or LOC103626471 or LOC100286373 or GRMZM2G132671 or LOC100286373 or LOC100381946 or LOC100286373 or LOC100284415 or LOC100286373 or LOC103627167 or LOC100286373 or LOC103627250 or LOC100286373 or LOC100280896 or LOC100286373 or LOC100281673 or LOC100286373 or LOC103627470 or LOC100286373 or LOC100383936 or LOC100286373 or LOC100281409 or LOC100286373 or LOC100281470 or LOC100286373 or LOC100286122 or LOC100286373 or LOC100272782 or LOC100286373 or LOC103653150 or LOC100286373 or LOC100194163 or LOC100286373 or LOC103653432 or LOC100286373 or LOC103653608 or LOC100286373 or LOC103655466 or LOC100286373 or LOC100383603 or LOC100286373 or LOC103654019 or LOC100286373 or LOC100193248 or LOC100286373 or LOC100502487 or LOC100286373 or LOC100382053 or LOC100286373 or LOC100279342 or LOC100286373 or LOC103654776 or LOC100286373 or LOC100193510 or LOC100286373 or LOC103651710 or LOC100286373 or LOC100192707 or LOC100286373 or LOC100192707 or LOC100286373 or GRMZM2G400439 or LOC100286373 or LOC100274494 or LOC100286373 or LOC100274494 or LOC100286373 or uce1 or LOC100286373 or LOC103650422 or LOC100286373 or LOC103650429 or LOC100286373 or LOC100191442 or LOC100286373 or LOC103650877 or LOC100286373 or LOC103650913 or LOC100286373 or LOC103650967 or LOC100286373 or LOC103651059 or LOC100286373 or LOC100194240 or LOC100286373 or LOC100273438 or LOC100286373 or LOC103646011 or LOC100286373 or LOC103646023 or LOC100286373 or LOC100279391 or LOC100286373 or GRMZM2G018059 or LOC100286373 or LOC107305677 or LOC100286373 or LOC100274458 or LOC100286373 or LOC100304346 or LOC100286373 or LOC100281122 or LOC100286373 or LOC100501539 or LOC100286373 or LOC103632256 or LOC100286373 or LOC100281502 or LOC100286373 or LOC100286029 or LOC100286373 or LOC100502260 or LOC100286373 or LOC103636597 or LOC100286373 or LOC103637622 or LOC100286373 or LOC103637627 or LOC100286373 or LOC103644871 or LOC100286373 or LOC100304296 or LOC100286373 or LOC103641388 or LOC100286373 or LOC100382963 or LOC100286373 or LOC100284255 or LOC100286373 or LOC103643542 or LOC100286373 or LOC100276216 or LOC103633493 or LOC109940548 or LOC103633493 or GRMZM2G025214 or LOC103633493 or LOC103653883 or LOC103633493 or LOC103648456 or LOC103633493 or AY542798.1_FGP003 or LOC103633493 or LOC100278355 or LOC103633493 or LOC100194370 or LOC103633493 or LOC103642284 or LOC103633493 or LOC103640871 or LOC103633493 or LOC100384278 or LOC103633493 or LOC100194220 or LOC103633493 or LOC103641314 or LOC103633493 or LOC103641555 or LOC103633493 or LOC100284248 or LOC103633493 or LOC103641784 or LOC103633493 or LOC100280112 or LOC103633493 or LOC103637786 or LOC103633493 or LOC103637803 or LOC103633493 or LOC103639761 or LOC103633493 or LOC103639799 or LOC103633493 or LOC100279362 or LOC103633493 or LOC100281455 or LOC103633493 or LOC103638392 or LOC103633493 or LOC103638622 or LOC103633493 or LOC103639061 or LOC103633493 or GRMZM2G402015 or LOC103633493 or LOC100383857 or LOC103633493 or LOC100191719 or LOC103633493 or LOC103635779 or LOC103633493 or AC197705.4_FGP006 or LOC103633493 or LOC100191406 or LOC103633493 or LOC100501293 or LOC103633493 or LOC100383455 or LOC103633493 or LOC103636544 or LOC103633493 or LOC100285907 or LOC103633493 or AC191534.3_FGP003 or LOC103633493 or LOC103633920 or LOC103633493 or LOC103633920 or LOC103633493 or LOC100281562 or LOC103633493 or LOC100281075 or LOC103633493 or LOC103632728 or LOC103633493 or LOC100279774 or LOC103633493 or AC233865.1_FGP004 or LOC103633493 or LOC100501378 or LOC103633493 or LOC100273449 or LOC103633493 or LOC103630940 or LOC103633493 or LOC103630958 or LOC103633493 or LOC100501573 or LOC103633493 or LOC100384551 or LOC103633493 or LOC100274433 or LOC103633493 or LOC100502346 or LOC103633493 or LOC100502346 or LOC103633493 or LOC103631423 or LOC103633493 or GRMZM2G073310 or LOC103633493 or LOC100281133 or LOC103633493 or LOC103630485 or LOC103633493 or LOC100381589 or LOC103633493 or LOC103625986 or LOC103633493 or LOC100191855 or LOC103633493 or LOC103626471 or LOC103633493 or GRMZM2G132671 or LOC103633493 or LOC100381946 or LOC103633493 or LOC100284415 or LOC103633493 or LOC103627167 or LOC103633493 or LOC103627250 or LOC103633493 or LOC100280896 or LOC103633493 or LOC100281673 or LOC103633493 or LOC103627470 or LOC103633493 or LOC100383936 or LOC103633493 or LOC100281409 or LOC103633493 or LOC100281470 or LOC103633493 or LOC100286122 or LOC103633493 or LOC100272782 or LOC103633493 or LOC103653150 or LOC103633493 or LOC100194163 or LOC103633493 or LOC103653432 or LOC103633493 or LOC103653608 or LOC103633493 or LOC103655466 or LOC103633493 or LOC100383603 or LOC103633493 or LOC103654019 or LOC103633493 or LOC100193248 or LOC103633493 or LOC100502487 or LOC103633493 or LOC100382053 or LOC103633493 or LOC100279342 or LOC103633493 or LOC103654776 or LOC103633493 or LOC100193510 or LOC103633493 or LOC103651710 or LOC103633493 or LOC100192707 or LOC103633493 or LOC100192707 or LOC103633493 or GRMZM2G400439 or LOC103633493 or LOC100274494 or LOC103633493 or LOC100274494 or LOC103633493 or uce1 or LOC103633493 or LOC103650422 or LOC103633493 or LOC103650429 or LOC103633493 or LOC100191442 or LOC103633493 or LOC103650877 or LOC103633493 or LOC103650913 or LOC103633493 or LOC103650967 or LOC103633493 or LOC103651059 or LOC103633493 or LOC100194240 or LOC103633493 or LOC100273438 or LOC103633493 or LOC103646011 or LOC103633493 or LOC103646023 or LOC103633493 or LOC100279391 or LOC103633493 or GRMZM2G018059 or LOC103633493 or LOC107305677 or LOC103633493 or LOC100274458 or LOC103633493 or LOC100304346 or LOC103633493 or LOC100281122 or LOC103633493 or LOC100501539 or LOC103633493 or LOC103632256 or LOC103633493 or LOC100281502 or LOC103633493 or LOC100286029 or LOC103633493 or LOC100502260 or LOC103633493 or LOC103636597 or LOC103633493 or LOC103637622 or LOC103633493 or LOC103637627 or LOC103633493 or LOC103644871 or LOC103633493 or LOC100304296 or LOC103633493 or LOC103641388 or LOC103633493 or LOC100382963 or LOC103633493 or LOC100284255 or LOC103633493 or LOC103643542 or LOC103633493 or LOC100276216 or LOC109940548 or GRMZM2G025214 or LOC109940548 or LOC103653883 or LOC109940548 or LOC103648456 or LOC109940548 or AY542798.1_FGP003 or LOC109940548 or LOC100278355 or LOC109940548 or LOC100194370 or LOC109940548 or LOC103642284 or LOC109940548 or LOC103640871 or LOC109940548 or LOC100384278 or LOC109940548 or LOC100194220 or LOC109940548 or LOC103641314 or LOC109940548 or LOC103641555 or LOC109940548 or LOC100284248 or LOC109940548 or LOC103641784 or LOC109940548 or LOC100280112 or LOC109940548 or LOC103637786 or LOC109940548 or LOC103637803 or LOC109940548 or LOC103639761 or LOC109940548 or LOC103639799 or LOC109940548 or LOC100279362 or LOC109940548 or LOC100281455 or LOC109940548 or LOC103638392 or LOC109940548 or LOC103638622 or LOC109940548 or LOC103639061 or LOC109940548 or GRMZM2G402015 or LOC109940548 or LOC100383857 or LOC109940548 or LOC100191719 or LOC109940548 or LOC103635779 or LOC109940548 or AC197705.4_FGP006 or LOC109940548 or LOC100191406 or LOC109940548 or LOC100501293 or LOC109940548 or LOC100383455 or LOC109940548 or LOC103636544 or LOC109940548 or LOC100285907 or LOC109940548 or AC191534.3_FGP003 or LOC109940548 or LOC103633920 or LOC109940548 or LOC103633920 or LOC109940548 or LOC100281562 or LOC109940548 or LOC100281075 or LOC109940548 or LOC103632728 or LOC109940548 or LOC100279774 or LOC109940548 or AC233865.1_FGP004 or LOC109940548 or LOC100501378 or LOC109940548 or LOC100273449 or LOC109940548 or LOC103630940 or LOC109940548 or LOC103630958 or LOC109940548 or LOC100501573 or LOC109940548 or LOC100384551 or LOC109940548 or LOC100274433 or LOC109940548 or LOC100502346 or LOC109940548 or LOC100502346 or LOC109940548 or LOC103631423 or LOC109940548 or GRMZM2G073310 or LOC109940548 or LOC100281133 or LOC109940548 or LOC103630485 or LOC109940548 or LOC100381589 or LOC109940548 or LOC103625986 or LOC109940548 or LOC100191855 or LOC109940548 or LOC103626471 or LOC109940548 or GRMZM2G132671 or LOC109940548 or LOC100381946 or LOC109940548 or LOC100284415 or LOC109940548 or LOC103627167 or LOC109940548 or LOC103627250 or LOC109940548 or LOC100280896 or LOC109940548 or LOC100281673 or LOC109940548 or LOC103627470 or LOC109940548 or LOC100383936 or LOC109940548 or LOC100281409 or LOC109940548 or LOC100281470 or LOC109940548 or LOC100286122 or LOC109940548 or LOC100272782 or LOC109940548 or LOC103653150 or LOC109940548 or LOC100194163 or LOC109940548 or LOC103653432 or LOC109940548 or LOC103653608 or LOC109940548 or LOC103655466 or LOC109940548 or LOC100383603 or LOC109940548 or LOC103654019 or LOC109940548 or LOC100193248 or LOC109940548 or LOC100502487 or LOC109940548 or LOC100382053 or LOC109940548 or LOC100279342 or LOC109940548 or LOC103654776 or LOC109940548 or LOC100193510 or LOC109940548 or LOC103651710 or LOC109940548 or LOC100192707 or LOC109940548 or LOC100192707 or LOC109940548 or GRMZM2G400439 or LOC109940548 or LOC100274494 or LOC109940548 or LOC100274494 or LOC109940548 or uce1 or LOC109940548 or LOC103650422 or LOC109940548 or LOC103650429 or LOC109940548 or LOC100191442 or LOC109940548 or LOC103650877 or LOC109940548 or LOC103650913 or LOC109940548 or LOC103650967 or LOC109940548 or LOC103651059 or LOC109940548 or LOC100194240 or LOC109940548 or LOC100273438 or LOC109940548 or LOC103646011 or LOC109940548 or LOC103646023 or LOC109940548 or LOC100279391 or LOC109940548 or GRMZM2G018059 or LOC109940548 or LOC107305677 or LOC109940548 or LOC100274458 or LOC109940548 or LOC100304346 or LOC109940548 or LOC100281122 or LOC109940548 or LOC100501539 or LOC109940548 or LOC103632256 or LOC109940548 or LOC100281502 or LOC109940548 or LOC100286029 or LOC109940548 or LOC100502260 or LOC109940548 or LOC103636597 or LOC109940548 or LOC103637622 or LOC109940548 or LOC103637627 or LOC109940548 or LOC103644871 or LOC109940548 or LOC100304296 or LOC109940548 or LOC103641388 or LOC109940548 or LOC100382963 or LOC109940548 or LOC100284255 or LOC109940548 or LOC103643542 or LOC109940548 or LOC100276216 or GRMZM2G025214 or LOC103653883 or GRMZM2G025214 or LOC103648456 or GRMZM2G025214 or AY542798.1_FGP003 or GRMZM2G025214 or LOC100278355 or GRMZM2G025214 or LOC100194370 or GRMZM2G025214 or LOC103642284 or GRMZM2G025214 or LOC103640871 or GRMZM2G025214 or LOC100384278 or GRMZM2G025214 or LOC100194220 or GRMZM2G025214 or LOC103641314 or GRMZM2G025214 or LOC103641555 or GRMZM2G025214 or LOC100284248 or GRMZM2G025214 or LOC103641784 or GRMZM2G025214 or LOC100280112 or GRMZM2G025214 or LOC103637786 or GRMZM2G025214 or LOC103637803 or GRMZM2G025214 or LOC103639761 or GRMZM2G025214 or LOC103639799 or GRMZM2G025214 or LOC100279362.